One subsystem of iMK_draft05 (jdtibochab/sensitivityAnalysis), a genome-scale metabolic model of an organism or community that the file does not name: 6 reactions and 4 genes.
The model file names no subsystems; reactions are grouped by the subsystem or pathway that their identifiers have in BiGG, VMH, KEGG or MetaCyc, so a group may be only a fragment of its pathway.

1. Biotin-[acetyl-CoA-carboxylase] ligase, mitochondrial, EC 6.2.1.11, 6.3.4.10, 6.3.4.11, 6.3.4.15, 6.3.4.9
   ATP C10H12N5O13P3 + Biotin + H+ => Biotinyl 5 AMP C20H27N7O9PS + Diphosphate  (mitochondria)
   Genes: CylT021599-RA
   Note: Reaction included by getModelFromHomology

2. Holocarboxylase synthestase (biotin protein ligase)
   Apo-carboxylase + Biotinyl 5 AMP C20H27N7O9PS => AMP C10H12N5O7P + H+ + Holo-[carboxylase]  (mitochondria)
   Genes: CylT021599-RA
   Note: Reaction included by getModelFromHomology

3. 8-amino-7-oxononanoate synthase
   H+ + L-Alanine + Pimeloyl-[acyl-carrier protein] => 8-Amino-7-oxononanoate + Acyl carrier protein + CO2  (mitochondria)
   Genes: CylT006901-RA
   Note: Reaction included by getModelFromHomology

4. Adenosylmethionine-8-amino-7-oxononanoate transaminase
   8-Amino-7-oxononanoate + S-Adenosyl-L-methionine => 7,8-Diaminononanoate + S-Adenosyl-4-methylthio-2-oxobutanoate  (mitochondria)
   Genes: CylT006381-RA
   Note: Reaction included by getModelFromHomology

5. Dethiobiotin synthase, EC 6.3.3.3
   7,8-Diaminononanoate + ATP C10H12N5O13P3 + CO2 => ADP C10H12N5O10P2 + Dethiobiotin + 3 H+ + Phosphate  (mitochondria)
   Genes: CylT006381-RA
   Note: Reaction included by getModelFromHomology

6. Biotin-acetyl-CoA carboxy ligase, EC 6.2.1.11, 6.3.4.10, 6.3.4.11, 6.3.4.15, 6.3.4.9
   AMP C10H12N5O7P + Diphosphate + Holo-[carboxylase] <=> ATP C10H12N5O13P3 + Apo-carboxylase + Biotin  (chloroplast)
   Genes: CylT021599-RA or CylT021684-RA
   Note: Reaction included by getModelFromHomology

Subsystem: Cofactor biosynthesis: Biotin biosynthesis